# beta-Lactam resistance - Wolbachia endosymbiont of Corcyra cephalonica
KEGG pathway wee01501
Organism: Wolbachia endosymbiont of Corcyra cephalonica (Prokaryotes > Bacteria > Alphaproteobacteria > Wolbachia)
Projected from a reference pathway through KEGG orthologs, so not all of it need apply to this organism.
Class: Human Diseases > Drug resistance: antimicrobial

## Interactions and regulation (reference wiring, genes placed by orthology)
* beta-Lactam antibiotics inhibits LOK48_04625 [mrdA] and LOK48_04455 [tolC].

## Genes
* LOK48_04455: TolC family protein [K12340]
* LOK48_04625: penicillin-binding protein [K05515; EC 3.4.16.4]
